YL44 (AGStecher/OMM12-Resource): gluconeogenesis III
Organism: Akkermansia muciniphila
21 reactions and 11 genes.

reaction | equation | compartment | EC | gene rule | PMID
(S)-malate:NAD+ oxidoreductase | NAD + L-Malate ⇌ H+ + NADH + Oxaloacetate | cytosol | 1.1.1.37 | QQR33525_1 | -
GTP:oxaloacetate carboxy-lyase (adding GTP;phosphoenolpyruvate-forming) | Oxaloacetate + GTP → CO2 + Phosphoenolpyruvate + GDP | cytosol | 4.1.1.32 | QQR33360_1 | -
2-phospho-D-glycerate hydro-lyase (phosphoenolpyruvate-forming) | 2-Phospho-D-glycerate ⇌ H2O + Phosphoenolpyruvate | cytosol | 4.2.1.11 | QQR33002_1 or QQR33334_1 | -
ITP:oxaloacetate carboxy-lyase (adding ITP; phosphoenolpyruvate-forming) | Oxaloacetate + ITP → CO2 + Phosphoenolpyruvate + IDP | cytosol | 4.1.1.32 | QQR33360_1 | -
D-Fructose-1,6-bisphosphate 1-phosphohydrolase | H2O + D-fructose-1,6-bisphosphate → Phosphate + D-fructose-6-phosphate | cytosol | 3.1.3.11 | - | -
D-glucose-6-phosphate aldose-ketose-isomerase | D-glucose-6-phosphate ⇌ D-fructose-6-phosphate | cytosol | 5.3.1.9 | QQR34054_1 | -
beta-D-Glucose 6-phosphate ketol-isomerase | beta-D-Glucose 6-phosphate ⇌ D-fructose-6-phosphate | cytosol | 5.3.1.9 | QQR34054_1 | -
D-fructose-1,6-bisphosphate D-glyceraldehyde-3-phosphate-lyase (glycerone-phosphate-forming) | D-fructose-1,6-bisphosphate ⇌ Glycerone-phosphate + Glyceraldehyde3-phosphate | cytosol | 4.1.2.13, 4.1.2.7 | QQR32847_1 | -
D-glyceraldehyde-3-phosphate aldose-ketose-isomerase | Glyceraldehyde3-phosphate ⇌ Glycerone-phosphate | cytosol | 5.3.1.1 | QQR32689_1 | -
Sedoheptulose 1,7-bisphosphate D-glyceraldehyde-3-phosphate-lyase | Sedoheptulose 1,7-bisphosphate ⇌ Glycerone-phosphate + D-Erythrose4-phosphate | cytosol | 4.1.2.13, 4.1.2.7 | QQR32847_1 | -
D-Fructose 1-phosphate D-glyceraldehyde-3-phosphate-lyase | D-fructose-1-phosphate ⇌ Glycerone-phosphate + D-Glyceraldehyde | cytosol | 4.1.2.13, 4.1.2.7 | QQR32847_1 | -
beta-D-fructose-1,6-bisphosphate D-glyceraldehyde-3-phosphate-lyase (glycerone-phosphate-forming) | 1,6-di-O-phosphonato-beta-D-fructofuranose ⇌ Glycerone-phosphate + Glyceraldehyde3-phosphate | cytosol | 4.1.2.13, 4.1.2.7 | QQR32847_1 | -
D-Glyceraldehyde-3-phosphate:NAD+ oxidoreductase(phosphorylating) | Phosphate + NAD + Glyceraldehyde3-phosphate ⇌ H+ + NADH + 1,3-Bisphospho-D-glycerate | cytosol | 1.2.1.12 | QQR33507_1 | -
ATP:3-phospho-D-glycerate 1-phosphotransferase | ATP + 3-Phosphoglycerate ⇌ ADP + 1,3-Bisphospho-D-glycerate | cytosol | 2.7.2.3 | QQR33508_1 | -
2,3-bisphospho-D-glycerate 2-phosphohydrolase | H2O + DPG → Phosphate + 2 H+ + 3-Phosphoglycerate | cytosol | 5.4.2.11, 3.1.3.13 | QQR32895_1 | -
2-Phospho-D-glycerate 2,3-phosphomutase | 2-Phospho-D-glycerate ⇌ 3-Phosphoglycerate | cytosol | 5.4.2.12 | QQR32463_1 or QQR32895_1 | -
alpha-D-Glucose 6-phosphate ketol-isomerase | D-glucose-6-phosphate ⇌ beta-D-Glucose 6-phosphate | cytosol | 5.3.1.9 | QQR34054_1 | -
3-Phospho-D-erythronate hydro-lyase | 3-Phospho-D-erythronate ⇌ H2O + Phosphoenol-4-deoxy-3-tetrulosonate | cytosol | 4.2.1.11 | QQR33002_1 or QQR33334_1 | -
alpha-D-Glucose 6-phosphate ketol-isomerase | 6-O-phosphonato-alpha-D-glucopyranose ⇌ 6-O-phosphonato-beta-D-fructofuranose | cytosol | 5.3.1.9 | QQR34054_1 | -
beta-D-Fructose 1,6-bisphosphate 1-phosphohydrolase | H2O + 1,6-di-O-phosphonato-beta-D-fructofuranose → Phosphate + 6-O-phosphonato-beta-D-fructofuranose | cytosol | 3.1.3.11 | - | -
Fructose-bisphosphatase | H2O + 1,6-di-O-phosphonato-beta-D-fructofuranose → Phosphate + D-fructose-6-phosphate | cytosol | 3.1.3.11 | - | -